The Consensus Genome-Scale Metabolic Model of Yeast (hongzhonglu/digital_cell_course): Amino sugar and nucleotide sugar metabolism
Organism: Saccharomyces cerevisiae S288C
6 reactions and 6 genes.

reaction | equation | compartment | EC | gene rule | PMID
phosphoacetylglucosamine mutase | N-acetyl-D-glucosamine 6-phosphate <-> N-acetyl-alpha-D-glucosamine 1-phosphate | cytoplasm | 5.4.2.3 | PCM1 [YEL058W] | 8174553
phosphoglucosamine mutase | alpha-D-glucosamine 1-phosphate <-> alpha-D-glucosamine 6-phosphate | cytoplasm | 5.4.2.3 | PCM1 [YEL058W] | 8174553
glucosamine-6-phosphate deaminase | alpha-D-glucosamine 6-phosphate + H2O -> ammonium + D-fructose 6-phosphate | cytoplasm | - | - | 369615
NADH:ferricytochrome-b5 oxidoreductase | NADH + 2 Ferricytochrome b5 <-> H+ + NAD + 2 Ferrocytochrome b5 | endoplasmic reticulum membrane | 1.6.2.2 | CBR1 [YIL043C] or PGA3 [YML125C] | -
NADH-cytochrome b5 reductase 1 (EC 1.6.2.2) (Microsomal cytochrome b reductase) (P35) | NADH + 2 Ferricytochrome b5 <-> H+ + NAD + 2 Ferrocytochrome b5 | mitochondrion | 1.6.2.2 | CBR1 [YIL043C] or MCR1 [YKL150W] or PGA3 [YML125C] | -
[1,4-(N-Acetyl-beta-D-glucosaminyl)]n glycanohydrolase | chitin + H2O <-> N-Acetyl-D-glucosamine | cytoplasm | 3.2.1.14 | CTS2 [YDR371W] or CTS1 [YLR286C] | -